Glycolysis / Gluconeogenesis in Limosilactobacillus equigenerosi DSM 18793 = JCM 14505
Subsystem of Lactobacillus equigenerosi DSM 18793 = JCM 14505 (Tjmoutinho/Lactobacillus), a genome-scale metabolic model of Limosilactobacillus equigenerosi DSM 18793 = JCM 14505. It holds 20 reactions and 29 genes.
The model file names no subsystems; reactions are grouped by the subsystem or pathway that their identifiers have in BiGG, VMH, KEGG or MetaCyc, so a group may be only a fragment of its pathway.

1. ITP:oxaloacetate carboxy-lyase (adding ITP; phosphoenolpyruvate-forming), EC 4.1.1.32
   Oxaloacetate + ITP ⇌ CO2 + Phosphoenolpyruvate + IDP  (cytosol)
   Genes: 1423742_._3_._peg_._848

2. ATP:pyruvate 2-O-phosphotransferase, EC 2.7.1.40
   ATP + Pyruvate ⇌ ADP + Phosphoenolpyruvate + H+  (cytosol)
   Genes: 1423742_._3_._peg_._991

3. 2-phospho-D-glycerate hydro-lyase (phosphoenolpyruvate-forming), EC 4.2.1.11
   2-Phospho-D-glycerate ⇌ H2O + Phosphoenolpyruvate  (cytosol)
   Genes: 1423742_._3_._peg_._44

4. Salicin 6-phosphate glucohydrolase, EC 3.2.1.86
   H2O + Salicin-6P → beta-D-Glucose 6-phosphate + Saligenin  (cytosol)
   Genes: 1423742_._3_._peg_._1314 or 1423742_._3_._peg_._1314

5. beta-D-Glucose 6-phosphate ketol-isomerase, EC 5.3.1.9
   beta-D-Glucose 6-phosphate ⇌ D-fructose-6-phosphate  (cytosol)
   Genes: 1423742_._3_._peg_._1

6. ATP:beta-D-glucose 6-phosphotransferase, EC 2.7.1.1, 2.7.1.2
   ATP + beta-D-Glucose ⇌ ADP + H+ + beta-D-Glucose 6-phosphate  (cytosol)
   Genes: 1423742_._3_._peg_._1073

7. alpha-D-Glucose 6-phosphate ketol-isomerase, EC 5.1.3.15, 5.3.1.9
   D-glucose-6-phosphate ⇌ beta-D-Glucose 6-phosphate  (cytosol)
   Genes: 1423742_._3_._peg_._1

8. D-Glyceraldehyde-3-phosphate:NAD+ oxidoreductase(phosphorylating), EC 1.2.1.12, 1.2.1.59
   NAD + Phosphate + Glyceraldehyde3-phosphate ⇌ NADH + H+ + 1,3-Bisphospho-D-glycerate  (cytosol)
   Genes: 1423742_._3_._peg_._46

9. ATP:3-phospho-D-glycerate 1-phosphotransferase, EC 2.7.2.3
   ATP + 3-Phosphoglycerate ⇌ ADP + 1,3-Bisphospho-D-glycerate  (cytosol)
   Genes: 1423742_._3_._peg_._45

10. GTP:oxaloacetate carboxy-lyase (adding GTP;phosphoenolpyruvate-forming), EC 4.1.1.32
   Oxaloacetate + GTP → CO2 + GDP + Phosphoenolpyruvate  (cytosol)
   Genes: 1423742_._3_._peg_._848

11. (S)-Lactate:NAD+ oxidoreductase, EC 1.1.1.27
   NAD + L-Lactate ⇌ NADH + Pyruvate + H+  (cytosol)
   Genes: (1423742_._3_._peg_._1325 or 1423742_._3_._peg_._1326 or 1423742_._3_._peg_._1398 or 1423742_._3_._peg_._1640) or (1423742_._3_._peg_._1325 or 1423742_._3_._peg_._1326 or 1423742_._3_._peg_._1398 or 1423742_._3_._peg_._1640)

12. pyruvate:thiamin diphosphate acetaldehydetransferase (decarboxylating), EC 1.2.4.1, 2.2.1.6, 4.1.1.1
   Pyruvate + TPP + H+ → CO2 + 2-Hydroxyethyl-ThPP  (cytosol)
   Genes: 1423742_._3_._peg_._1774 and 1423742_._3_._peg_._1775

13. 2-(alpha-Hydroxyethyl)thiamine diphosphate:lipoamide, EC 1.2.4.1
   Lipoamide + 2-Hydroxyethyl-ThPP ⇌ TPP + S-Acetyldihydrolipoamide  (cytosol)
   Genes: 1423742_._3_._peg_._1774 and 1423742_._3_._peg_._1775

14. acetyl-CoA:enzyme N6-(dihydrolipoyl)lysine S-acetyltransferase, EC 2.3.1.12
   Acetyl-CoA + Dihydrolipoamide ⇌ CoA + S-Acetyldihydrolipoamide  (cytosol)
   Genes: 1423742_._3_._peg_._1772 or 1423742_._3_._peg_._1773

15. D-glyceraldehyde-3-phosphate aldose-ketose-isomerase, EC 5.3.1.1
   Glyceraldehyde3-phosphate ⇌ Glycerone-phosphate  (cytosol)
   Genes: 1423742_._3_._peg_._693

16. Arbutin 6-phosphate glucohydrolase, EC 3.2.1.86
   H2O + Arbutin-6P → Quinol + beta-D-Glucose 6-phosphate  (cytosol)
   Genes: 1423742_._3_._peg_._1314 or 1423742_._3_._peg_._1314

17. 2-Phospho-D-glycerate 2,3-phosphomutase, EC 5.4.2.1, 5.4.2.11, 5.4.2.12
   2-Phospho-D-glycerate ⇌ 3-Phosphoglycerate  (cytosol)
   Genes: 1423742_._3_._peg_._1432 or 1423742_._3_._peg_._1433 or 1423742_._3_._peg_._1831

18. Ethanol:NAD+ oxidoreductase, EC 1.1.1.1, 1.1.1.71
   NAD + Ethanol ⇌ NADH + H+ + Acetaldehyde  (cytosol)
   Genes: (1423742_._3_._peg_._1283 or 1423742_._3_._peg_._1284 or 1423742_._3_._peg_._223 or 1423742_._3_._peg_._507 or 1423742_._3_._peg_._508) or (1423742_._3_._peg_._1283 or 1423742_._3_._peg_._1284 or 1423742_._3_._peg_._223 or 1423742_._3_._peg_._507 or 1423742_._3_._peg_._508)

19. alpha-D-Glucose 1-phosphate 1,6-phosphomutase, EC 5.4.2.2, 5.4.2.5
   Glucose-1-phosphate ⇌ D-glucose-6-phosphate  (cytosol)
   Genes: (1423742_._3_._peg_._61 or 1423742_._3_._peg_._62) or 1423742_._3_._peg_._1619

20. D-glucose 1-epimerase, EC 5.1.3.3
   D-Glucose ⇌ beta-D-Glucose  (cytosol)
   Genes: 1423742_._3_._peg_._200